One subsystem of m9-EX_glc_e:2.48-EX_glcn_e:2.48-EX_fru_e:0.44Context_Model (extrevaro/e-merlin), a genome-scale metabolic model of Pseudomonas putida KT2440: 4 reactions and 6 genes.
The model file names no subsystems; reactions are grouped by the subsystem or pathway that their identifiers have in BiGG, VMH, KEGG or MetaCyc, so a group may be only a fragment of its pathway.

- L Ectoine + H2O -> N alpha AcetylL 2 4 diaminobutyrate in the cytosol. Ectoine hydrolase, encoded by PP_4432.
- N alpha AcetylL 2 4 diaminobutyrate + H2O -> L-2,4-Diaminobutanoate + Acetate + H+ in the cytosol. N acetyl diamonbutyric acid acylase, encoded by PP_4423.
- L-2,4-Diaminobutanoate + 2-Oxoglutarate + H+ <-> L-Aspartate 4-semialdehyde + L-Glutamate in the cytosol. DABA aminotransferase, encoded by PP_2800 or PP_4223 or PP_4421.
- L-Aspartate 4-semialdehyde + H2O + Nicotinamide adenine dinucleotide phosphate -> L-Aspartate + 2 H+ + Nicotinamide adenine dinucleotide phosphate - reduced in the cytosol. L aspartate semialdehyde dehydrogenase  NADP, encoded by PP_4422.

Subsystem: Alternate Carbon and Nitrogen source, Ectoine Metabolism